0_base (AuReMe/MeneVal): Exchange and demand reactions
Organism: an organism or community that the file does not name
39 reactions.

Boundary reactions, C-BOUNDARY, both ways: adenosylcobalamin; ammonia; Ba2+; boric acid; bromide; Ca2+; CO2; chloride; Co2+; carbonate; tetrahydroxoborate; Al3+; titanium (III) citrate; molybdate; Sr2+; Cu+; Cu2+; fluoride; Fe2+; Fe3+; hydrogencarbonate; K+; Li+; hν; Mg2+; Mn2+; Mo2+; Na+; nitrate; OH-; dioxygen; H+; phosphate; Rb+; sulfate; V5+; H2O; Zn2+.
Boundary reactions, cytosol, leaves the system: Bio.